superpathway of chorismate metabolism in an organism or community that the file does not name
Subsystem of GCF_964084875.1_Leuconostoc_carnosum_A1b-VegA_protein_gapfilled_noO2_appliedMedium (Shinzen31/models_gapfilled), a genome-scale metabolic model of an organism or community that the file does not name. It holds 3 reactions and 2 genes.
The model file names no subsystems; reactions are grouped by the subsystem or pathway that their identifiers have in BiGG, VMH, KEGG or MetaCyc, so a group may be only a fragment of its pathway.

reaction | equation | compartment | EC | gene rule | PMID
1,4-dihydroxy-2-naphthoate octaprenyltransferase | 1-4-Dihydroxy-2-naphthoate + Farnesylfarnesylgeraniol => CO2 + PPi + 2-Demethylmenaquinol 8 | cytosol | 2.5.1.74 | WP_014973845.1 | -
S-adenosylmethione:2-demthylmenaquinole methyltransferase (menaquinone 8) | S-Adenosyl-L-methionine + 2-Demethylmenaquinol 8 <=> S-Adenosyl-homocysteine + H+ + Menaquinol 8 | cytosol | 2.1.1.163 | WP_150280187.1 | -
rxn47399_c0 | L-Glutamate => L-Glutamine + Chorismate | cytosol | 2.6.1.85 | - | -